673548.0 (lanl/friendlyNets): cyanophycin metabolism
Organism: Comamonas terrae
3 reactions and 2 genes.
The model file names no subsystems; reactions are grouped by the subsystem or pathway that their identifiers have in BiGG, VMH, KEGG or MetaCyc, so a group may be only a fragment of its pathway.

reaction | equation | compartment | EC | gene rule | PMID
rxn46365_c0 | [L-4-(L-arginin-2-N-yl)aspartate]3 + ATP + L-Aspartate <-> cyanophycin primer-L-aspartate + ADP + Phosphate + H+ | cytosol | 6.3.2.29 | cphA or Cte04_RS14625 | -
rxn46344_c0 | ATP + L-Arginine + cyanophycin primer-L-aspartate <-> ADP + Phosphate + [L-4-(L-arginin-2-N-yl)aspartic acid]n | cytosol | 6.3.2.30 | cphA or Cte04_RS14625 | -
rxn19006_c0: CphA (ambiguous) | [L-4-(L-arginin-2-N-yl)aspartic acid]n + ATP + L-Aspartate <-> Cyanophycin-aspartate + ADP + Phosphate | cytosol | 6.3.2.29 | cphA or Cte04_RS14625 | -